# One carbon pool by folate - Capnocytophaga sp. oral taxon 323
KEGG pathway col00670
Organism: Capnocytophaga sp. oral taxon 323 (Prokaryotes > Bacteria > Bacteroidota > Capnocytophaga)
Derived from the reference map by orthology, which does not show that the pathway is active here.
Class: Metabolism > Metabolism of cofactors and vitamins

[C1-unit interconversion, prokaryotes (module M00140, complete in this genome)]
1. Tetrahydrofolate <=> 5,10-Methylenetetrahydrofolate. 5,10-Methylenetetrahydrofolate + Glycine + H2O <=> Tetrahydrofolate + L-Serine (R00945, EC 2.1.2.1). Catalysed by glycine hydroxymethyltransferase: glyA (AM608_00485).
2. 5,10-Methylenetetrahydrofolate <=> 5,10-Methenyltetrahydrofolate. 5,10-Methylenetetrahydrofolate + NADP+ <=> 5,10-Methenyltetrahydrofolate + NADPH (R01220, EC 1.5.1.5). Catalysed by methylenetetrahydrofolate dehydrogenase (NADP+) / methenyltetrahydrofolate cyclohydrolase: AM608_01410.
3. 5,10-Methenyltetrahydrofolate <=> 10-Formyltetrahydrofolate. 5,10-Methenyltetrahydrofolate + H2O <=> 10-Formyltetrahydrofolate + H+ (R01655, EC 3.5.4.9). Catalysed by methylenetetrahydrofolate dehydrogenase (NADP+) / methenyltetrahydrofolate cyclohydrolase: AM608_01410.
4. 10-Formyltetrahydrofolate <=> Tetrahydrofolate. Tetrahydrofolate + Formate + ATP <=> ADP + Orthophosphate + 10-Formyltetrahydrofolate (R00943, EC 6.3.4.3). Catalysed by formate--tetrahydrofolate ligase: AM608_05775.

[Methionine degradation (module M00035, partly present)]
1. L-Methionine => S-Adenosyl-L-methionine. Orthophosphate + Diphosphate + S-Adenosyl-L-methionine <=> ATP + L-Methionine + H2O (R00177, EC 2.5.1.6). Catalysed by S-adenosylmethionine synthetase: AM608_04925.
2. S-Adenosyl-L-methionine => S-Adenosyl-L-homocysteine. Reaction R04858. No gene is listed for this step.
3. S-Adenosyl-L-homocysteine => L-Homocysteine. Reaction R00192. No gene is listed for this step.
4. L-Serine + L-Homocysteine => L-Cystathionine. L-Serine + L-Homocysteine <=> L-Cystathionine + H2O (R01290, EC 4.2.1.22). Catalysed by cystathionine beta-synthase: AM608_01635.

[Further reactions]
* L-Cystathionine => L-Cysteine. L-Cystathionine + H2O <=> L-Cysteine + Ammonia + 2-Oxobutanoate (R01001, EC 4.4.1.1). Catalysed by cystathionine gamma-lyase / homocysteine desulfhydrase: AM608_00910.
* 5,10-Methylenetetrahydrofolate <=> Dihydrofolate. dUMP + 5,10-Methylenetetrahydrofolate <=> Dihydrofolate + dTMP (R02101, EC 2.1.1.45). Catalysed by thymidylate synthase: AM608_09785.
* Dihydrofolate <=> Tetrahydrofolate. Tetrahydrofolate + NAD+ <=> Dihydrofolate + NADH + H+ (R00936, EC 1.5.1.3). Catalysed by dihydrofolate reductase: AM608_06255.
* Dihydrofolate <=> Tetrahydrofolate. Tetrahydrofolate + NADP+ <=> Dihydrofolate + NADPH + H+ (R00939, EC 1.5.1.3). Catalysed by dihydrofolate reductase: AM608_06255.
* 5,10-Methylenetetrahydrofolate => 5-Methyltetrahydrofolate. 5-Methyltetrahydrofolate + NAD+ <=> 5,10-Methylenetetrahydrofolate + NADH + H+ (R07168, EC 1.5.1.54). Catalysed by methylenetetrahydrofolate reductase (NADH): AM608_05590.
* Folinic acid => 5,10-Methenyltetrahydrofolate. ATP + Folinic acid + H+ <=> ADP + Orthophosphate + 5,10-Methenyltetrahydrofolate (R02301, EC 6.3.3.2). Catalysed by 5-formyltetrahydrofolate cyclo-ligase: AM608_01485.
* 5,10-Methenyltetrahydrofolate => Tetrahydrofolate. 5'-Phosphoribosylglycinamide + 5,10-Methenyltetrahydrofolate + H2O <=> 5'-Phosphoribosyl-N-formylglycinamide + Tetrahydrofolate (R04326, EC 2.1.2.2). Catalysed by phosphoribosylglycinamide formyltransferase 1: AM608_07255.
* 10-Formyltetrahydrofolate <=> Tetrahydrofolate. 10-Formyltetrahydrofolate + 5'-Phosphoribosylglycinamide <=> Tetrahydrofolate + 5'-Phosphoribosyl-N-formylglycinamide (R04325, EC 2.1.2.2). Catalysed by phosphoribosylglycinamide formyltransferase 1: AM608_07255.
* 10-Formyltetrahydrofolate <=> Tetrahydrofolate. 10-Formyltetrahydrofolate + 1-(5'-Phosphoribosyl)-5-amino-4-imidazolecarboxamide <=> Tetrahydrofolate + 1-(5'-Phosphoribosyl)-5-formamido-4-imidazolecarboxamide (R04560, EC 2.1.2.3). Catalysed by phosphoribosylaminoimidazolecarboxamide formyltransferase / IMP cyclohydrolase: AM608_00165.
* Folate => Tetrahydrofolate. Tetrahydrofolate + 2 NAD+ <=> Folate + 2 NADH + 2 H+ (R00937, EC 1.5.1.3). Catalysed by dihydrofolate reductase: AM608_06255.
* Folate => Tetrahydrofolate. Tetrahydrofolate + 2 NADP+ <=> Folate + 2 NADPH + 2 H+ (R00940, EC 1.5.1.3). Catalysed by dihydrofolate reductase: AM608_06255.
* Folate <=> Dihydrofolate. Dihydrofolate + NAD+ <=> Folate + NADH + H+ (R02235, EC 1.5.1.3). Catalysed by dihydrofolate reductase: AM608_06255.
* Folate <=> Dihydrofolate. Dihydrofolate + NADP+ <=> Folate + NADPH + H+ (R02236, EC 1.5.1.3). Catalysed by dihydrofolate reductase: AM608_06255.

[Other genes on the map]
* AM608_03275: hypothetical protein [K00382; EC 1.8.1.4]
* AM608_03405: dihydrolipoamide dehydrogenase [K00382; EC 1.8.1.4]
* AM608_04465: glycine cleavage system protein H [K02437]

[Modules complete in this genome]
* C1-unit interconversion, prokaryotes (M00140)
